One subsystem of AGORA2 Campylobacter coli 317 04, a genome-scale metabolic model of Campylobacter coli 317 04, version 2.01: 15 reactions and 17 genes.

- Aminoacetaldehyde + H2O + NAD+ <=> Glycine + 2 H+ + NADH in the cytosol. aldehyde dehydrogenase (aminoacetaldehyde, nad[c]) (EC 1.2.1.3), encoded by WP_002825109.1. MetaNetX MNXR27865.
- Acetyl-CoA + Carboxybiotin-carboxyl-carrier protein => Holocarboxylase (biotin covalent bound to Lys residue of apoC) + Malonyl-CoA in the cytosol. Acetyl-CoA:carbon-dioxide ligase (ADP-forming) (EC 6.4.1.2), encoded by CCO71_RS08260 and CCO71_RS05175. MetaNetX MNXR48676.
- Acetate + ATP <=> Acetyl phosphate + ADP in the cytosol. acetate kinase (EC 2.7.2.1), encoded by CCO71_RS03690 or WP_002825377.1. MetaNetX MNXR390.
- Acetyl-CoA + phosphate <=> Acetyl phosphate + CoA in the cytosol. phosphotransacetylase (EC 2.3.1.8), encoded by WP_002825376.1 or CCO71_RS03685. MetaNetX MNXR4502.
- (R)-Acetoin <=> (S)-Acetoin in the cytosol. (R)-Acetoin racemase, encoded by CCO71_RS02425 or rpe.
- NAD+ + (S)-2-Hydroxyglutarate <=> 2-Oxoglutarate + H+ + NADH in the cytosol. (S)-alpha-hydroxyglutarate dehydrogenase, encoded by WP_002826164.1.
- D-Glyceraldehyde + H+ + NADH <=> Glycerol + NAD+ in the cytosol. alcohol dehydrogenase (glycerol) (EC 1.1.1.1), encoded by CCO71_RS06330 or WP_002825831.1. MetaNetX MNXR68334.
- H2O + (S)-lactaldehyde + NAD+ => 2 H+ + L-lactate + NADH in the cytosol. Lactaldehyde Dehydrogenase (EC 1.2.1.22), encoded by CCO71_RS02210. Rhea 14280; KEGG R01446; MetaNetX MNXR101018.
- 2 Ferricytochrome c + L-lactate => 2 Ferrocytochrome C + 2 H+ + Pyruvate in the cytosol. L-Lactate dehydrogenase, irreversible, encoded by CCO71_RS03355.
- 2-Oxobutanoate + H+ + Pyruvate => (S)-2-Aceto-2-hydroxybutanoate + CO2 in the cytosol. 2-aceto-2-hydroxybutanoate synthase (EC 2.2.1.6), encoded by WP_002825195.1. MetaNetX MNXR76182.
- D-lactate + NAD+ <=> H+ + NADH + Pyruvate in the cytosol. D-Lactate Dehydrogenase (EC 1.1.1.28), no gene assigned. Rhea 16372; KEGG R00704; MetaNetX MNXR101037.
- Acetyl-CoA + CO2 + Reduced ferredoxin <=> CoA + Oxidized ferredoxin + H+ + Pyruvate in the cytosol. Pyruvate-flavodoxin oxidoreductase (EC 1.2.7.-) (EC 1.2.7.1), encoded by CCO71_RS06610. MetaNetX MNXR84837.
- L-lactate + Ubiquinone-8 => Pyruvate + Ubiquinol-8 in the cytosol. L-Lactate dehydrogenase (ubiquinone) (EC 1.1.2.3), encoded by CCO71_RS03355. MetaNetX MNXR55668.
- L-lactate + Menaquinone 8 => Menaquinol 8 + Pyruvate in the cytosol. L-Lactate dehydrogenase (menaquinone) (EC 1.1.2.3), encoded by CCO71_RS03355. MetaNetX MNXR69304.
- L-malate + NADP+ => CO2 + NADPH + Pyruvate in the cytosol. Malic Enzyme (NADP) (EC 1.1.1.40), encoded by CCO71_RS02785. Rhea 18256; KEGG R00216; MetaNetX MNXR101443.

Genes: WP_002825109.1, CCO71_RS08260, CCO71_RS05175, WP_002825195.1, CCO71_RS03690, WP_002825377.1, CCO71_RS02425, rpe, WP_002826164.1, CCO71_RS06330, WP_002825831.1, CCO71_RS02210, CCO71_RS03355, CCO71_RS02785, CCO71_RS06610, WP_002825376.1, CCO71_RS03685

Subsystem: Pyruvate metabolism